Valine, leucine and isoleucine degradation in Psychrobacter sp.
Subsystem of Psychrobacter_sp__S40_bc35__testmultiplegenomes_RAST_fbamodel_SEED_model (TheMEMOLab/SalmonMicrobialGenomeAtlas_SMGA), a genome-scale metabolic model of Psychrobacter sp.. It holds 11 reactions and 16 genes.
The model file names no subsystems; reactions are grouped by the subsystem or pathway that their identifiers have in BiGG, VMH, KEGG or MetaCyc, so a group may be only a fragment of its pathway.

- NAD + 2-methyl-3-hydroxy-butyryl-CoA ⇌ NADH + H+ + 2-Methylacetoacetyl-CoA in the cytosol_0. (2S,3S)-3-hydroxy-2-methylbutanoyl-CoA:NAD+ oxidoreductase (EC 1.1.1.178, 1.1.1.35), encoded by Psychrobacter_sp._S40_bc35__testmultiplegenomes.RAST.CDS.1918 and (Psychrobacter_sp._S40_bc35__testmultiplegenomes.RAST.CDS.2280 or Psychrobacter_sp._S40_bc35__testmultiplegenomes.RAST.CDS.1918 or Psychrobacter_sp._S40_bc35__testmultiplegenomes.RAST.CDS.616).
- Acetyl-CoA + Propionyl-CoA ⇌ CoA + 2-Methylacetoacetyl-CoA in the cytosol_0. acetyl CoA propanoyl CoA 2 C acetyltransferase (EC 2.3.1.16, 2.3.1.9), encoded by Psychrobacter_sp._S40_bc35__testmultiplegenomes.RAST.CDS.1917 or Psychrobacter_sp._S40_bc35__testmultiplegenomes.RAST.CDS.2857 or Psychrobacter_sp._S40_bc35__testmultiplegenomes.RAST.CDS.614 or Psychrobacter_sp._S40_bc35__testmultiplegenomes.RAST.CDS.1388.
- HMG-CoA ⇌ H2O + 3-Methylglutaconyl-CoA in the cytosol_0. S 3 Hydroxy 3 methylglutaryl CoA hydro lyase trans 3 methylglutaconyl CoA forming (EC 4.2.1.18), encoded by Psychrobacter_sp._S40_bc35__testmultiplegenomes.RAST.CDS.1468.
- 2-Oxoglutarate + L-Isoleucine ⇌ L-Glutamate + 3MOP in the cytosol_0. L-Isoleucine:2-oxoglutarate aminotransferase (EC 2.6.1.42), encoded by Psychrobacter_sp._S40_bc35__testmultiplegenomes.RAST.CDS.2711.
- 2-Oxoglutarate + L-Valine ⇌ L-Glutamate + 3-Methyl-2-oxobutanoate in the cytosol_0. L-Valine:2-oxoglutarate aminotransferase (EC 2.6.1.42, 2.6.1.6), encoded by Psychrobacter_sp._S40_bc35__testmultiplegenomes.RAST.CDS.2711.
- 2-Oxoglutarate + L-Leucine ⇌ L-Glutamate + 4MOP in the cytosol_0. L-Leucine:2-oxoglutarate aminotransferase (EC 2.6.1.42, 2.6.1.6, 2.6.1.67), encoded by Psychrobacter_sp._S40_bc35__testmultiplegenomes.RAST.CDS.2711.
- H2O + Methacrylyl-CoA ⇌ (S)-3-Hydroxyisobutyryl-CoA in the cytosol_0. (S)-3-Hydroxyisobutyryl-CoA hydro-lyase (EC 4.2.1.17), encoded by Psychrobacter_sp._S40_bc35__testmultiplegenomes.RAST.CDS.2280 or Psychrobacter_sp._S40_bc35__testmultiplegenomes.RAST.CDS.994 or Psychrobacter_sp._S40_bc35__testmultiplegenomes.RAST.CDS.1522 or Psychrobacter_sp._S40_bc35__testmultiplegenomes.RAST.CDS.2092 or Psychrobacter_sp._S40_bc35__testmultiplegenomes.RAST.CDS.616.
- H2O + (S)-3-Hydroxyisobutyryl-CoA → CoA + H+ + 3-Hydroxyisobutyrate in the cytosol_0. (S)-3-Hydroxyisobutyryl-CoA hydrolase (EC 3.1.2.4), encoded by Psychrobacter_sp._S40_bc35__testmultiplegenomes.RAST.CDS.2352.
- 2-methyl-3-hydroxy-butyryl-CoA ⇌ H2O + Tiglyl-CoA in the cytosol_0. (2S,3S)-3-Hydroxy-2-methylbutanoyl-CoA hydro-liase (EC 4.2.1.17), encoded by Psychrobacter_sp._S40_bc35__testmultiplegenomes.RAST.CDS.1918 or (Psychrobacter_sp._S40_bc35__testmultiplegenomes.RAST.CDS.2092 or Psychrobacter_sp._S40_bc35__testmultiplegenomes.RAST.CDS.616 or Psychrobacter_sp._S40_bc35__testmultiplegenomes.RAST.CDS.2280 or Psychrobacter_sp._S40_bc35__testmultiplegenomes.RAST.CDS.994 or Psychrobacter_sp._S40_bc35__testmultiplegenomes.RAST.CDS.1522).
- FADH2 + Dimethylacryloyl-CoA → FAD + H+ + Isovaleryl-CoA in the cytosol_0. 3-Methylbutanoyl-CoA:(acceptor) 2,3-oxidoreductase (EC 1.3.8.4, 1.3.99.10, 1.3.99.3), encoded by Psychrobacter_sp._S40_bc35__testmultiplegenomes.RAST.CDS.1471.
- ATP + H2CO3 + Dimethylacryloyl-CoA → ADP + Phosphate + H+ + 3-Methylglutaconyl-CoA in the cytosol_0. 3-Methylcrotonoyl-CoA:carbon-dioxide ligase (ADP-forming) (EC 6.4.1.4), encoded by Psychrobacter_sp._S40_bc35__testmultiplegenomes.RAST.CDS.1469 or Psychrobacter_sp._S40_bc35__testmultiplegenomes.RAST.CDS.1467.